Aminoacyl-tRNA biosynthesis - Marinobacter sp. RI1
KEGG pathway mrx00970
Organism: Marinobacter sp. RI1 (Prokaryotes > Bacteria > other Gammaproteobacteria > Marinobacter)
Derived from the reference map by orthology, which does not show that the pathway is active here.
Only part of this genome's gene assignments is listed here.
Class: Genetic Information Processing > Translation

Reactions
- L-Tyrosine => L-Tyrosyl-tRNA(Tyr). ATP + L-Tyrosine + tRNA(Tyr) <=> AMP + Diphosphate + L-Tyrosyl-tRNA(Tyr) (R02918, EC 6.1.1.1). Catalysed by tyrosyl-tRNA synthetase: tyrS (MspRI1_00010).
- L-Alanine => L-Alanyl-tRNA. ATP + L-Alanine + tRNA(Ala) <=> AMP + Diphosphate + L-Alanyl-tRNA (R03038, EC 6.1.1.7). Catalysed by alanyl-tRNA synthetase: alaS (MspRI1_19450).
- L-Arginine => L-Arginyl-tRNA(Arg). ATP + L-Arginine + tRNA(Arg) <=> AMP + Diphosphate + L-Arginyl-tRNA(Arg) (R03646, EC 6.1.1.19). Catalysed by arginyl-tRNA synthetase: argS (MspRI1_33410).
- L-Asparaginyl-tRNA(Asn) => L-Aspartyl-tRNA(Asn). L-Asparaginyl-tRNA(Asn) + L-Glutamate + Orthophosphate + ADP <=> L-Aspartyl-tRNA(Asn) + L-Glutamine + ATP + H2O (R04212, EC 6.3.5.6). Catalysed by aspartyl-tRNA(Asn)/glutamyl-tRNA(Gln) amidotransferase subunit A: gatA (MspRI1_16180); aspartyl-tRNA(Asn)/glutamyl-tRNA(Gln) amidotransferase subunit B: gatB (MspRI1_16170); aspartyl-tRNA(Asn)/glutamyl-tRNA(Gln) amidotransferase subunit C: gatC (MspRI1_16190).
- L-Cysteine => L-Cysteinyl-tRNA(Cys). ATP + L-Cysteine + tRNA(Cys) <=> AMP + Diphosphate + L-Cysteinyl-tRNA(Cys) (R03650, EC 6.1.1.16). Catalysed by cysteinyl-tRNA synthetase: cysS (MspRI1_26250).
- Glutaminyl-tRNA => L-Glutamyl-tRNA(Gln). Glutaminyl-tRNA + L-Glutamate + Orthophosphate + ADP <=> L-Glutamyl-tRNA(Gln) + L-Glutamine + ATP + H2O (R03905, EC 6.3.5.7). Catalysed by aspartyl-tRNA(Asn)/glutamyl-tRNA(Gln) amidotransferase subunit A: gatA; aspartyl-tRNA(Asn)/glutamyl-tRNA(Gln) amidotransferase subunit B: gatB; aspartyl-tRNA(Asn)/glutamyl-tRNA(Gln) amidotransferase subunit C: gatC.
- Glycine => Glycyl-tRNA(Gly). ATP + Glycine + tRNA(Gly) <=> AMP + Diphosphate + Glycyl-tRNA(Gly) (R03654, EC 6.1.1.14). Catalysed by glycyl-tRNA synthetase alpha chain: glyQ (MspRI1_04730); glycyl-tRNA synthetase beta chain: glyS (MspRI1_04740).
- L-Histidine => L-Histidyl-tRNA(His). ATP + L-Histidine + tRNA(His) <=> AMP + Diphosphate + L-Histidyl-tRNA(His) (R03655, EC 6.1.1.21). Catalysed by histidyl-tRNA synthetase: hisS (MspRI1_20850).
- L-Isoleucine => L-Isoleucyl-tRNA(Ile). ATP + L-Isoleucine + tRNA(Ile) <=> AMP + Diphosphate + L-Isoleucyl-tRNA(Ile) (R03656, EC 6.1.1.5). Catalysed by isoleucyl-tRNA synthetase: ileS (MspRI1_33010).
- L-Leucine => L-Leucyl-tRNA. ATP + L-Leucine + tRNA(Leu) <=> AMP + Diphosphate + L-Leucyl-tRNA (R03657, EC 6.1.1.4). Catalysed by leucyl-tRNA synthetase: leuS (MspRI1_16010).
- L-Lysine => L-Lysyl-tRNA. ATP + L-Lysine + tRNA(Lys) <=> AMP + Diphosphate + L-Lysyl-tRNA (R03658, EC 6.1.1.6). Catalysed by lysyl-tRNA synthetase, class II: lysS (MspRI1_31020).
- L-Methionine => L-Methionyl-tRNA. ATP + L-Methionine + tRNA(Met) <=> AMP + Diphosphate + L-Methionyl-tRNA (R03659, EC 6.1.1.10). Catalysed by methionyl-tRNA synthetase: metG (MspRI1_19190).
- L-Methionyl-tRNA + 10-Formyltetrahydrofolate <=> Tetrahydrofolate + N-Formylmethionyl-tRNA (R03940, EC 2.1.2.9). Catalysed by methionyl-tRNA formyltransferase: fmt (MspRI1_04700).
- L-Phenylalanine => L-Phenylalanyl-tRNA(Phe). ATP + L-Phenylalanine + tRNA(Phe) <=> AMP + Diphosphate + L-Phenylalanyl-tRNA(Phe) (R03660, EC 6.1.1.20). Catalysed by phenylalanyl-tRNA synthetase alpha chain: pheS (MspRI1_28490); phenylalanyl-tRNA synthetase beta chain: pheT (MspRI1_28480).
- L-Serine => L-Seryl-tRNA(Ser). ATP + L-Serine + tRNA(Ser) <=> AMP + Diphosphate + L-Seryl-tRNA(Ser) (R03662, EC 6.1.1.11). Catalysed by seryl-tRNA synthetase: serS (MspRI1_23530).
- L-Threonine => L-Threonyl-tRNA(Thr). ATP + L-Threonine + tRNA(Thr) <=> AMP + Diphosphate + L-Threonyl-tRNA(Thr) (R03663, EC 6.1.1.3). Catalysed by threonyl-tRNA synthetase: thrS (MspRI1_28530).
- L-Aspartate => L-Aspartyl-tRNA(Asp). tRNA(Asp) + L-Aspartate + ATP <=> L-Aspartyl-tRNA(Asp) + Diphosphate + AMP (R05577, EC 6.1.1.12). Catalysed by aspartyl-tRNA synthetase: aspS (MspRI1_25020).
- L-Glutamate => L-Glutamyl-tRNA(Glu). tRNA(Glu) + L-Glutamate + ATP <=> L-Glutamyl-tRNA(Glu) + Diphosphate + AMP (R05578, EC 6.1.1.17). Catalysed by glutamyl-tRNA synthetase: gltX (MspRI1_26710).
- L-Serine => L-Seryl-tRNA(Sec). ATP + L-Serine + tRNA(Sec) <=> AMP + Diphosphate + L-Seryl-tRNA(Sec) (R08218, EC 6.1.1.11). Catalysed by seryl-tRNA synthetase: serS.

Other genes on the map
- MspRI1_t00160: tRNA-Asn [K14220]
- MspRI1_t00080: tRNA-Phe [K14231]
